29385.324 (emmamglass/PATHGENN): Glycerolipid metabolism
Organism: Staphylococcus saprophyticus
10 reactions and 21 genes.
The model file names no subsystems; reactions are grouped by the subsystem or pathway that their identifiers have in BiGG, VMH, KEGG or MetaCyc, so a group may be only a fragment of its pathway.
The model names genes by KEGG entries, such as ssp:SSP2295. These are probably homologs, not this organism's own genes.

1. Triacylglycerol acylhydrolase, EC 3.1.1.3
   Triglyceride + H2O <=> 1,2-Diacyl-sn-glycerol + Fatty acid + H+  (cytosol)
   Genes: ssp:SSP2295 or sxo:SXYL_02472 or sxl:SXYLSMQ121_0533 or shom:EGX58_04865 or ssp:SSP0502

2. D-Glyceraldehyde:Nad+ Oxidoreductase, EC 1.2.1.3
   D-Glyceraldehyde + H2O + NAD => Glycerate + NADH + 2 H+  (cytosol)
   Genes: sld:T261_0279 or snl:BJD96_13970 or ssp:SSP0762 or ssp:SSP0871

3. Diacylglycerol Acylhydrolase, EC 3.1.1.3, 3.1.1.79
   1,2-Diacyl-sn-glycerol + H2O <=> Carboxylic acid + Glyceride + H+  (cytosol)
   Genes: ssp:SSP2295 or sxo:SXYL_02472 or sxl:SXYLSMQ121_0533 or shom:EGX58_04865 or ssp:SSP0502

4. Monoacylglycerol Acylhydrolase, EC 3.1.1.23, 3.1.1.79
   H2O + Glyceride <=> Glycerol + Carboxylic acid + H+  (cytosol)
   Genes: sarl:SAP2_25020 or snl:BJD96_10735 or thb:N186_08475 or dmt:DESME_01210

5. Glycerol:Nad+ 2-Oxidoreductase, EC 1.1.1.6
   NAD + Glycerol <=> NADH + H+ + Glycerone  (cytosol)
   Genes: shv:AAT16_10740

6. ATP:glycerol 3-phosphotransferase, EC 2.7.1.30
   ATP + Glycerol <=> ADP + H+ + Glycerol-3-phosphate  (cytosol)
   Genes: ssp:SSP1460

7. Phosphatidylglycerol:Membrane-Derived-Oligosaccharide-D-Glucose Glycerophosphotransferase, EC 2.7.8.20
   Phosphatidylglycerol + Diglucosyl-diacylglycerol <=> Glycerophosphoglycoglycerolipid + 1,2-Diacyl-sn-glycerol  (cytosol)
   Genes: ssp:SSP2001 or orn:DV701_17895

8. ATP:1,2-diacylglycerol 3-phosphotransferase, EC 2.7.1.107
   ATP + 1,2-Diacyl-sn-glycerol <=> 1,2-diacyl-sn-glycerol 3-phosphate + ADP + H+  (cytosol)
   Genes: apr:Apre_0330 or pswu:SY83_10295 or ssp:SSP0893

9. UDPglucose:1,2-diacylglycerol 3-D-glucosyltransferase, EC 2.4.1.157, 2.4.1.336
   UDP-glucose + 1,2-Diacyl-sn-glycerol <=> Glcbeta1->3acyl2Gro + UDP  (cytosol)
   Genes: ssp:SSP1768

10. Diglucosyl diacylglycerol synthase, EC 2.4.1.-, 2.4.1.315
   Glcbeta1->3acyl2Gro + UDP-glucose <=> Diglucosyl-diacylglycerol + UDP  (cytosol)
   Genes: ssp:SSP1768